Nucleotide Salvage Pathway in an organism or community that the file does not name
Subsystem of SRR9274610.asm1 (Gibbons-Lab/2021_microbiome_course_data), a genome-scale metabolic model of an organism or community that the file does not name. It holds 125 reactions and 61 genes.
The model file names no subsystems; reactions are grouped by the subsystem or pathway that their identifiers have in BiGG, VMH, KEGG or MetaCyc, so a group may be only a fragment of its pathway.

reaction | equation | compartment | EC | gene rule | PMID
23PDE2pp: 2',3'-cyclic-nucleotide phosphodiesterase (UMP) (periplasm) | 2',3'-Cyclic UMP + H2O -> 3 UMP + H+ | periplasm | 3.1.4.16 | k141_158_13 | -
3NTD2pp: 3'-nucleotidase (UMP) (periplasm) | 3 UMP + H2O -> Phosphate + Uridine | periplasm | 3.1.3.6 | k141_158_13 | -
23PDE4pp: 2',3'-cyclic-nucleotide phosphodiesterase (CMP) (periplasm) | 2',3'-Cyclic CMP + H2O -> 3 CMP + H+ | periplasm | 3.1.4.16 | k141_158_13 | -
3NTD4pp: 3'-nucleotidase (CMP) (periplasm) | 3 CMP + H2O -> Cytidine + Phosphate | periplasm | 3.1.3.6 | k141_158_13 | -
23PDE7pp: 2',3'-cyclic-nucleotide phosphodiesterase (AMP) (periplasm) | 2',3'-Cyclic AMP + H2O -> 3 AMP + H+ | periplasm | 3.1.4.16 | k141_158_13 | -
3NTD7pp: 3'-nucleotidase (AMP) (periplasm) | 3 AMP + H2O -> Adenosine + Phosphate | periplasm | 3.1.3.6 | k141_158_13 | -
23PDE9pp: 2',3'-cyclic-nucleotide phosphodiesterase (GMP) (periplasm) | 2',3'-Cyclic GMP + H2O -> Guanosine 3 phosphate + H+ | periplasm | 3.1.4.16 | k141_158_13 | -
3NTD9pp: 3'-nucleotidase (GMP) (periplasm) | Guanosine 3 phosphate + H2O -> Guanosine + Phosphate | periplasm | 3.1.3.6 | k141_158_13 | -
ADK1: Adenylate kinase | AMP + ATP <-> 2 ADP | cytosol | 2.7.4.3 | k141_177_68 | -
ADK3: Adentylate kinase (GTP) | AMP + GTP <-> ADP + GDP | cytosol | 2.7.4.10, 2.7.4.4 | k141_177_68 | -
ADNCYC: Adenylate cyclase | ATP -> CAMP + Diphosphate | cytosol | 4.6.1.1 | - | -
PDE1: 3',5'-cyclic-nucleotide phosphodiesterase | CAMP + H2O -> AMP + H+ | cytosol | 3.1.4.17, 3.1.4.53 | k141_177_250 | -
AMPN: AMP nucleosidase | AMP + H2O -> Adenine + Alpha-D-Ribose 5-phosphate | cytosol | 3.2.2.4 | k141_97_48 | -
ADPT: Adenine phosphoribosyltransferase | Adenine + 5-Phospho-alpha-D-ribose 1-diphosphate -> AMP + Diphosphate | cytosol | 2.4.2.7, 2.4.2.8 | k141_104_66 or k141_122_71 or k141_155_10 or k141_177_69 | -
PUNP1: Purine-nucleoside phosphorylase (Adenosine) | Adenosine + Phosphate <-> Adenine + Alpha-D-Ribose 1-phosphate | cytosol | 2.4.2.1 | k141_131_78 or k141_75_26 | -
PUNP2: Purine-nucleoside phosphorylase (Deoxyadenosine) | Deoxyadenosine + Phosphate <-> 2-Deoxy-D-ribose 1-phosphate + Adenine | cytosol | 2.4.2.1 | k141_131_78 or k141_75_26 | -
DURIPP: Deoxyuridine phosphorylase | Deoxyuridine + Phosphate <-> 2-Deoxy-D-ribose 1-phosphate + Uracil | cytosol | 2.4.2.1, 2.4.2.2, 2.4.2.3, 2.4.2.4 | k141_131_78 or k141_75_26 | -
PUNP4: Purine-nucleoside phosphorylase (Deoxyguanosine) | Deoxyguanosine + Phosphate <-> 2-Deoxy-D-ribose 1-phosphate + Guanine | cytosol | 2.4.2.1, 2.4.2.4 | k141_131_78 or k141_75_26 | -
PUNP6: Purine-nucleoside phosphorylase (Deoxyinosine) | Deoxyinosine + Phosphate <-> 2-Deoxy-D-ribose 1-phosphate + Hypoxanthine | cytosol | 2.4.2.1, 2.4.2.4 | k141_131_78 or k141_75_26 | -
TMDPP: Thymidine phosphorylase | Phosphate + Thymidine <-> 2-Deoxy-D-ribose 1-phosphate + Thymine | cytosol | 2.4.2.2, 2.4.2.4 | k141_131_78 | -
HXPRT: Hypoxanthine phosphoribosyltransferase (Hypoxanthine) | Hypoxanthine + 5-Phospho-alpha-D-ribose 1-diphosphate -> IMP + Diphosphate | cytosol | 2.4.2.8 | k141_177_69 | -
NTD11: 5'-nucleotidase (IMP) | H2O + IMP -> Inosine + Phosphate | cytosol | 3.1.3.5, 3.1.3.99 | k141_32_31 | -
PUNP5: Purine-nucleoside phosphorylase (Inosine) | Inosine + Phosphate <-> Hypoxanthine + Alpha-D-Ribose 1-phosphate | cytosol | 2.4.2.1, 2.4.2.15 | k141_131_78 or k141_75_26 | -
PUNP3: Purine-nucleoside phosphorylase (Guanosine) | Guanosine + Phosphate <-> Guanine + Alpha-D-Ribose 1-phosphate | cytosol | 2.4.2.1, 2.4.2.15 | k141_131_78 or k141_75_26 | -
GUAD: Guanine deaminase | Guanine + H2O + H+ -> Ammonium + Xanthine | cytosol | 3.5.4.3 | k141_137_55 | -
PUNP7: Purine-nucleoside phosphorylase (Xanthosine) | Phosphate + Xanthosine <-> Alpha-D-Ribose 1-phosphate + Xanthine | cytosol | 2.4.2.-, 2.4.2.1 | k141_131_78 | -
XPPT: Xanthine phosphoribosyltransferase | 5-Phospho-alpha-D-ribose 1-diphosphate + Xanthine -> Diphosphate + Xanthosine 5'-phosphate | cytosol | 2.4.2.22, 2.4.2.8 | k141_155_10 or k141_177_69 | -
NTD10: 5'-nucleotidase (XMP) | H2O + Xanthosine 5'-phosphate -> Phosphate + Xanthosine | cytosol | 3.1.3.5 | k141_140_27 or k141_158_13 or k141_32_31 | -
GUAPRT: Guanine phosphoribosyltransferase | Guanine + 5-Phospho-alpha-D-ribose 1-diphosphate -> GMP + Diphosphate | cytosol | 2.4.2.22, 2.4.2.7, 2.4.2.8 | k141_104_66 or k141_122_71 or k141_177_69 | -
GK1: Guanylate kinase (GMP:ATP) | ATP + GMP <-> ADP + GDP | cytosol | 2.7.4.8 | k141_121_33 | -
NTD9: 5'-nucleotidase (GMP) | GMP + H2O -> Guanosine + Phosphate | cytosol | 3.1.3.5 | k141_140_27 or k141_158_13 or k141_32_31 | -
DURADx: Dihydrouracil dehydrogenase (NAD) | 5,6-dihydrouracil + Nicotinamide adenine dinucleotide <-> H+ + Nicotinamide adenine dinucleotide - reduced + Uracil | cytosol | 1.3.1.1 | k141_177_146 | -
UPPRT: Uracil phosphoribosyltransferase | 5-Phospho-alpha-D-ribose 1-diphosphate + Uracil -> Diphosphate + UMP | cytosol | 2.4.2.9 | k141_44_24 | -
NTD2: 5'-nucleotidase (UMP) | H2O + UMP -> Phosphate + Uridine | cytosol | 3.1.3.5 | k141_140_27 or k141_32_31 | -
URIK1: Uridine kinase  ATPUridine | ATP + Uridine -> ADP + H+ + UMP | cytosol | 2.7.1.213, 2.7.1.48 | k141_51_162 or k141_79_41 | -
UMPK: UMP kinase | ATP + UMP <-> ADP + UDP | cytosol | 2.7.4.14, 2.7.4.22, 2.7.4.4 | k141_177_148 or k141_58_90 or k141_88_79 or (k141_58_90 and k141_88_79) | -
URIK2: Uridine kinase (GTP:Uridine) | GTP + Uridine -> GDP + H+ + UMP | cytosol | 2.7.1.48 | k141_51_162 or k141_79_41 | -
AP4AS: Ap4A synthetase | 2 ATP + H+ -> P1,P4-Bis(5'-adenosyl) tetraphosphate + Diphosphate | cytosol | 2.7.7 | k141_106_29 or k141_88_17 | -
AP4AH: Ap4A hydrolase | P1,P4-Bis(5'-adenosyl) tetraphosphate + H2O -> 2 ADP + 2 H+ | cytosol | 3.6.1.41 | - | -
ATPHs: ATP amine hydrolysis (spontaneous) | ATP + H2O + H+ -> ITP + Ammonium | cytosol | 3.5.4.17, 3.5.4.18 | none (spontaneous) | -
ADK4: Adentylate kinase (ITP) | AMP + ITP <-> ADP + IDP | cytosol | - | k141_177_68 | -
NTP10: Nucleoside-triphosphatase (ITP) | H2O + ITP -> H+ + IDP + Phosphate | cytosol | 3.6.1.5 | k141_58_82 | -
NTPP9: Nucleoside triphosphate pyrophosphorylase (itp) | H2O + ITP -> H+ + IMP + Diphosphate | cytosol | 3.6.1.-, 3.6.1.8, 3.6.1.9 | k141_177_107 or k141_23_18 | -
CSND: Cytosine deaminase | Cytosine + H2O + H+ -> Ammonium + Uracil | cytosol | 3.5.4.1 | k141_58_98 | -
CYTK1: Cytidylate kinase (CMP) | ATP + CMP <-> ADP + CDP | cytosol | 2.7.4.14, 2.7.4.25 | k141_177_148 or k141_88_79 | -
NDPK3: Nucleoside-diphosphate kinase (ATP:CDP) | ATP + CDP <-> ADP + CTP | cytosol | 2.7.4.6 | k141_177_68 or k141_36_9 | -
NTP5: Nucleoside-triphosphatase (CTP) | CTP + H2O -> CDP + H+ + Phosphate | cytosol | 3.6.1.15, 3.6.1.5 | k141_58_82 | -
PYK4: Pyruvate kinase(4) | CDP + H+ + Phosphoenolpyruvate -> CTP + Pyruvate | cytosol | 2.7.1.40 | k141_136_132 | -
NTPP4: Nucleoside triphosphate pyrophosphorylase (ctp) | CTP + H2O -> CMP + H+ + Diphosphate | cytosol | 3.6.1.65, 3.6.1.8, 3.6.1.9 | k141_163_13 or k141_177_107 | -
RNTR3: Ribonucleoside triphosphate reductase  CTP | CTP + Reduced thioredoxin -> DCTP + H2O + Oxidized thioredoxin | cytosol | 1.17.4.2 | k141_118_39 or k141_13_54 | -
DCTPD: DCTP deaminase | DCTP + H2O + H+ -> DUTP + Ammonium | cytosol | 3.5.4.13 | k141_177_194 | -
DUTPDP: DUTP diphosphatase | DUTP + H2O -> DUMP + H+ + Diphosphate | cytosol | 3.6.1.-, 3.6.1.23, 3.6.1.9 | k141_104_254 or k141_130_72 or k141_177_107 | -
NTD1: 5'-nucleotidase (dUMP) | DUMP + H2O -> Deoxyuridine + Phosphate | cytosol | 3.1.3.5, 3.1.3.89 | k141_140_27 | -
DURIK1: Deoxyuridine kinase (ATP:Deoxyuridine) | ATP + Deoxyuridine -> ADP + DUMP + H+ | cytosol | 2.7.1.145, 2.7.1.21 | k141_58_59 | -
TMDS: Thymidylate synthase | DUMP + 5,10-Methylenetetrahydrofolate -> 7,8-Dihydrofolate + DTMP | cytosol | 2.1.1.45 | k141_88_92 | -
DTMPK: DTMP kinase | ATP + DTMP <-> ADP + DTDP | cytosol | 2.7.4.12, 2.7.4.13, 2.7.4.9 | - | -
NDPK4: Nucleoside-diphosphate kinase (ATP:dTDP) | ATP + DTDP <-> ADP + DTTP | cytosol | 2.7.4.6 | k141_177_68 or k141_36_9 | -
NTPP7: Nucleoside triphosphate pyrophosphorylase (dttp) | DTTP + H2O -> DTMP + H+ + Diphosphate | cytosol | 3.6.1.19, 3.6.1.9 | k141_177_107 or k141_52_48 | -
NTD5: 5'-nucleotidase (dTMP) | DTMP + H2O -> Phosphate + Thymidine | cytosol | 3.1.3.35, 3.1.3.5, 3.1.3.89 | k141_140_27 or k141_32_31 | -
TMDK1: Thymidine kinase (ATP:thymidine) | ATP + Thymidine -> ADP + DTMP + H+ | cytosol | 2.7.1.145, 2.7.1.21 | k141_58_59 | -
URIDK2r: Uridylate kinase (dUMP) | ATP + DUMP <-> ADP + DUDP | cytosol | 2.7.4.13, 2.7.4.4, 2.7.4.9 | k141_58_90 or k141_88_79 | -
NDPK6: Nucleoside-diphosphate kinase (ATP:dUDP) | ATP + DUDP <-> ADP + DUTP | cytosol | 2.7.4.6 | k141_177_68 or k141_36_9 | -
NDPK7: Nucleoside-diphosphate kinase (ATP:dCDP) | ATP + DCDP <-> ADP + DCTP | cytosol | 2.7.4.6 | k141_177_68 or k141_36_9 | -
NTPP3: Nucleoside triphosphate pyrophosphorylase (dctp) | DCTP + H2O -> DCMP + H+ + Diphosphate | cytosol | 3.6.1.12, 3.6.1.65, 3.6.1.9 | k141_163_13 or k141_177_107 | -
CYTK2: Cytidylate kinase (dCMP) | ATP + DCMP <-> ADP + DCDP | cytosol | 2.7.4.13, 2.7.4.14, 2.7.4.25 | k141_88_79 | -
NTD3: 5'-nucleotidase (dCMP) | DCMP + H2O -> Deoxycytidine + Phosphate | cytosol | 3.1.3.5, 3.1.3.89 | k141_140_27 or k141_32_31 | -
DCYTD: Deoxycytidine deaminase | Deoxycytidine + H2O + H+ -> Deoxyuridine + Ammonium | cytosol | 3.5.4.5 | k141_177_194 | -
RNTR3c: Ribonucleoside-triphosphate reductase (CTP) (flavodoxin) | CTP + Flavodoxin (reduced) - obsolete -> DCTP + Flavodoxin (oxidized) - obsolete + H2O | cytosol | - | (k141_106_88 and k141_118_39) or (k141_118_39 and k141_137_62) | -
RNDR3: Ribonucleoside-diphosphate reductase (CDP) | CDP + Reduced thioredoxin -> DCDP + H2O + Oxidized thioredoxin | cytosol | 1.17.4.1 | k141_106_166 or k141_13_54 or k141_154_14 or k141_51_197 | -
DGUNC: Diguanylate cyclase | 2 GTP -> Cyclic diguanosine monophosphate + 2 Diphosphate | cytosol | - | k141_106_81 or k141_125_206 or k141_14_6 or k141_59_19 or k141_68_23 | -
GTPH1: GTP diphosphohydrolase | GTP + 2 H2O -> GMP + 2 H+ + 2 Phosphate | cytosol | 3.6.1.5 | k141_32_26 | -
GTPHs: GTP amine hydrolysis (spontaneous) | GTP + H2O + H+ -> Ammonium + XTP | cytosol | - | none (spontaneous) | -
NTPP11: Nucleoside triphosphate pyrophosphorylase (xtp) | H2O + XTP -> H+ + Diphosphate + Xanthosine 5'-phosphate | cytosol | 3.6.1.-, 3.6.1.66 | k141_177_107 or k141_23_18 | -
GUACYC: Guanylate cyclase | GTP -> 3',5'-Cyclic GMP + Diphosphate | cytosol | 4.6.1.1, 4.6.1.2 | k141_80_3 | -
PDE4: 3',5'-cyclic-nucleotide phosphodiesterase | 3',5'-Cyclic GMP + H2O -> GMP + H+ | cytosol | 3.1.4.17, 3.1.4.35 | k141_177_250 | -
LDGUNPD: Linear diguanylate phosphodiesterase | 5-Phosphoguanylyl(3->5)guanosine + H2O -> 2 GMP + H+ | cytosol | - | - | -
NDPK1: Nucleoside-diphosphate kinase (ATP:GDP) | ATP + GDP <-> ADP + GTP | cytosol | 2.7.4.6 | k141_177_68 or k141_36_9 | -
NDPK2: Nucleoside-diphosphate kinase (ATP:UDP) | ATP + UDP <-> ADP + UTP | cytosol | 2.7.4.6 | k141_177_68 or k141_36_9 | -
NTPP8: Nucleoside triphosphate pyrophosphorylase (utp) | H2O + UTP -> H+ + Diphosphate + UMP | cytosol | 3.6.1.8, 3.6.1.9 | k141_177_107 or k141_52_48 | -
RNTR4: Ribonucleoside triphosphate reductase  UTP | Reduced thioredoxin + UTP -> DUTP + H2O + Oxidized thioredoxin | cytosol | 1.17.4.2 | k141_118_39 or k141_13_54 | -
RNTR4c: Ribonucleoside-triphosphate reductase (UTP) (flavodoxin) | Flavodoxin (reduced) - obsolete + UTP -> DUTP + Flavodoxin (oxidized) - obsolete + H2O | cytosol | - | (k141_106_88 and k141_118_39) or (k141_118_39 and k141_137_62) | -
NNATr: Nicotinate-nucleotide adenylyltransferase | ATP + H+ + Nicotinate D-ribonucleotide <-> Deamino-NAD+ + Diphosphate | cytosol | 2.7.7.1, 2.7.7.18 | k141_121_31 | -
NTD10pp: 5'-nucleotidase (XMP) | H2O + Xanthosine 5'-phosphate -> Phosphate + Xanthosine | periplasm | 3.1.3.5 | k141_158_13 | -
NTD11pp: 5'-nucleotidase (IMP) | H2O + IMP -> Inosine + Phosphate | periplasm | 3.1.3.5, 3.1.3.99 | k141_158_13 | -
NTD12pp: 5'-nucleotidase (dIMP) (periplasm) | DIMP C10H12N4O7P + H2O -> Deoxyinosine + Phosphate | periplasm | - | k141_158_13 | -
NTD1pp: 5'-nucleotidase (dUMP) | DUMP + H2O -> Deoxyuridine + Phosphate | periplasm | 3.1.3.5, 3.1.3.89 | k141_158_13 | -
NTD2pp: 5'-nucleotidase (UMP) | H2O + UMP -> Phosphate + Uridine | periplasm | 3.1.3.5 | k141_158_13 | -
NTD3pp: 5'-nucleotidase (dCMP) | DCMP + H2O -> Deoxycytidine + Phosphate | periplasm | 3.1.3.5, 3.1.3.89 | k141_158_13 | -
NTD4: 5'-nucleotidase (CMP) | CMP + H2O -> Cytidine + Phosphate | cytosol | 3.1.3.5, 3.1.3.91 | k141_140_27 or k141_32_31 | -
CYTD: Cytidine deaminase | Cytidine + H2O + H+ -> Ammonium + Uridine | cytosol | 3.5.4.5 | k141_152_4 | -
CYTDK1: ATP:cytidine 5'-phosphotransferase | ATP + Cytidine -> ADP + CMP + H+ | cytosol | 2.7.1.213, 2.7.1.48 | k141_51_162 or k141_79_41 | -
CYTDK2: Cytidine kinase (GTP) | Cytidine + GTP -> CMP + GDP + H+ | cytosol | 2.7.1.213, 2.7.1.48 | k141_51_162 or k141_79_41 | -
NTD5pp: 5'-nucleotidase (dTMP) | DTMP + H2O -> Phosphate + Thymidine | periplasm | 3.1.3.35, 3.1.3.5, 3.1.3.89 | k141_158_13 | -
NTD6pp: 5'-nucleotidase (dAMP) | DAMP + H2O -> Deoxyadenosine + Phosphate | periplasm | 3.1.3.5, 3.1.3.89 | k141_158_13 | -
NTD7: 5'-nucleotidase (AMP) | AMP + H2O -> Adenosine + Phosphate | cytosol | 3.1.3.5 | k141_140_27 or k141_158_13 or k141_32_31 | -
ADA: Adenosine deaminase | Adenosine + H2O + H+ -> Inosine + Ammonium | cytosol | 3.5.4.4 | k141_58_98 | -
ADNK1: Adenosine kinase | Adenosine + ATP -> ADP + AMP + H+ | cytosol | 2.7.1.20, 2.7.1.74 | k141_177_68 or k141_44_32 | -
NTD8pp: 5'-nucleotidase (dGMP) | DGMP + H2O -> Deoxyguanosine + Phosphate | periplasm | 3.1.3.5, 3.1.3.89 | k141_158_13 | -
NTP3: Nucleoside-triphosphatase (GTP) | GTP + H2O -> GDP + H+ + Phosphate | cytosol | 3.6.1.15, 3.6.1.5, 3.6.5.1, 3.6.5.2, 3.6.5.3, 3.6.5.4, 3.6.5.5, 3.6.5.6 | k141_104_203 or k141_166_42 or k141_32_49 or k141_58_74 or k141_58_82 or (k141_166_30 and k141_166_42 and k141_23_18 and k141_72_11) | -
NTPP2: Nucleoside triphosphate pyrophosphorylase (gtp) | GTP + H2O -> GMP + H+ + Diphosphate | cytosol | 3.6.1.-, 3.6.1.8, 3.6.1.9 | k141_177_107 or k141_44_50 | -
NTPP6: Nucleoside triphosphate pyrophosphorylase (atp) | ATP + H2O -> AMP + H+ + Diphosphate | cytosol | 3.6.1.8, 3.6.1.9 | k141_177_107 | -
NTPTP2: Nucleoside triphosphate tripolyhydrolase | GTP + H2O -> Guanosine + Inorganic triphosphate | cytosol | - | k141_104_253 | -
PYK2: Pyruvate kinase(2) | H+ + Phosphoenolpyruvate + UDP -> Pyruvate + UTP | cytosol | 2.7.1.40 | k141_136_132 | -
PYK3: Pyruvate kinase(3) | GDP + H+ + Phosphoenolpyruvate -> GTP + Pyruvate | cytosol | 2.7.1.40 | k141_136_132 | -
RNDR1: Ribonucleoside-diphosphate reductase (ADP) | ADP + Reduced thioredoxin -> DADP + H2O + Oxidized thioredoxin | cytosol | 1.17.4.1 | k141_106_166 or k141_13_54 or k141_154_14 or k141_51_197 | -
DADK: Deoxyadenylate kinase | ATP + DAMP <-> ADP + DADP | cytosol | 2.7.4.11, 2.7.4.13, 2.7.4.3 | k141_177_68 | -
NDPK8: Nucleoside-diphosphate kinase (ATP:dADP) | ATP + DADP <-> ADP + DATP | cytosol | 2.7.4.6 | k141_177_68 or k141_36_9 | -
DATPHs: DATP amine hydrolysis (spontaneous) | DATP + H2O + H+ -> DITP(4-) + Ammonium | cytosol | - | none (spontaneous) | -
NTP11: Nucleoside-triphosphatase (dITP) | DITP(4-) + H2O -> DIDP; 2'-deoxyinosine-5'-diphosphate(3-) + H+ + Phosphate | cytosol | - | k141_23_18 | -
NTPP10: Nucleoside triphosphate pyrophosphorylase (ditp) | DITP(4-) + H2O -> DIMP C10H12N4O7P + H+ + Diphosphate | cytosol | 3.6.1.-, 3.6.1.66 | k141_177_107 or k141_23_18 | -
NTD12: 5'-nucleotidase (dIMP) | DIMP C10H12N4O7P + H2O -> Deoxyinosine + Phosphate | cytosol | - | - | -
NTPP5: Nucleoside triphosphate pyrophosphorylase (datp) | DATP + H2O -> DAMP + H+ + Diphosphate | cytosol | 3.6.1.19, 3.6.1.9 | k141_177_107 | -
NTD6: 5'-nucleotidase (dAMP) | DAMP + H2O -> Deoxyadenosine + Phosphate | cytosol | 3.1.3.5, 3.1.3.89 | k141_140_27 or k141_158_13 or k141_32_31 | -
DADA: Deoxyadenosine deaminase | Deoxyadenosine + H2O + H+ -> Deoxyinosine + Ammonium | cytosol | 3.5.4.4 | k141_58_98 | -
RNDR2: Ribonucleoside-diphosphate reductase (GDP) | GDP + Reduced thioredoxin -> DGDP + H2O + Oxidized thioredoxin | cytosol | 1.17.4.1 | k141_106_166 or k141_13_54 or k141_154_14 or k141_51_197 | -
DGK1: Deoxyguanylate kinase (dGMP:ATP) | ATP + DGMP <-> ADP + DGDP | cytosol | 2.7.4.12, 2.7.4.13, 2.7.4.8 | k141_121_33 | -
NDPK5: Nucleoside-diphosphate kinase (ATP:dGDP) | ATP + DGDP <-> ADP + DGTP | cytosol | 2.7.4.6 | k141_177_68 or k141_36_9 | -
NTPP1: Nucleoside triphosphate pyrophosphorylase (dgtp) | DGTP + H2O -> DGMP + H+ + Diphosphate | cytosol | 3.6.1.-, 3.6.1.19, 3.6.1.9 | k141_177_107 or k141_44_50 | -
NTD8: 5'-nucleotidase (dGMP) | DGMP + H2O -> Deoxyguanosine + Phosphate | cytosol | 3.1.3.5, 3.1.3.89 | k141_140_27 or k141_158_13 or k141_32_31 | -
NTPTP1: Nucleoside triphosphate tripolyhydrolase | DGTP + H2O -> Deoxyguanosine + Inorganic triphosphate | cytosol | 3.1.5.1 | k141_104_253 | -
RNDR4: Ribonucleoside-diphosphate reductase (UDP) | Reduced thioredoxin + UDP -> DUDP + H2O + Oxidized thioredoxin | cytosol | 1.17.4.1 | k141_106_166 or k141_13_54 or k141_154_14 or k141_51_197 | -
RNTR1: Ribonucleoside triphosphate reductase  ATP | ATP + Reduced thioredoxin -> DATP + H2O + Oxidized thioredoxin | cytosol | 1.17.4.2 | k141_118_39 or k141_13_54 | -
RNTR1c: Ribonucleoside-triphosphate reductase (ATP) (flavodoxin) | ATP + Flavodoxin (reduced) - obsolete -> DATP + Flavodoxin (oxidized) - obsolete + H2O | cytosol | - | (k141_106_88 and k141_118_39) or (k141_118_39 and k141_137_62) | -
RNTR2: Ribonucleoside triphosphate reductase  GTP | GTP + Reduced thioredoxin -> DGTP + H2O + Oxidized thioredoxin | cytosol | 1.17.4.2 | k141_118_39 or k141_13_54 | -
RNTR2c: Ribonucleoside-triphosphate reductase (GTP) (flavodoxin) | Flavodoxin (reduced) - obsolete + GTP -> DGTP + Flavodoxin (oxidized) - obsolete + H2O | cytosol | - | (k141_106_88 and k141_118_39) or (k141_118_39 and k141_137_62) | -

Genes: k141_158_13, k141_58_98, k141_177_68, k141_44_32, k141_104_66, k141_122_71, k141_155_10, k141_177_69, k141_97_48, k141_106_29, k141_88_17, k141_152_4, k141_51_162, k141_79_41, k141_177_148, k141_88_79, k141_177_194, k141_121_33, k141_106_81, k141_125_206, k141_14_6, k141_59_19, k141_68_23, k141_177_146, k141_58_59, k141_131_78, k141_75_26, k141_104_254, k141_130_72, k141_177_107, k141_32_26, k141_80_3, k141_137_55, k141_36_9, k141_121_31, k141_140_27, k141_32_31, k141_58_82, k141_23_18, k141_104_203, k141_166_42, k141_32_49, k141_58_74, k141_166_30, k141_72_11, k141_44_50, k141_163_13, k141_52_48, k141_104_253, k141_177_250, k141_136_132, k141_106_166, k141_13_54, k141_154_14, k141_51_197, k141_118_39, k141_106_88, k141_137_62, k141_88_92, k141_58_90, k141_44_24